KBase model GCF_000016185.1: Ubiquinone and other terpenoid-quinone biosynthesis
Organism: Rhodospirillum centenum SW
14 reactions and 14 genes.
The model file names no subsystems; reactions are grouped by the subsystem or pathway that their identifiers have in BiGG, VMH, KEGG or MetaCyc, so a group may be only a fragment of its pathway.

1. L-Tyrosine:2-oxoglutarate aminotransferase (rxn00527_c0), EC 2.6.1.1, 2.6.1.5, 2.6.1.57
   2-Oxoglutarate + L-Tyrosine <-> L-Glutamate + p-hydroxyphenylpyruvate  (cytosol)
   Genes: (RC1_RS14380 and RC1_RS04740 and RC1_RS06235 and RC1_RS09020 and RC1_RS17510) or RC1_RS19545

2. 4-Hydroxyphenylpyruvate:oxygen oxidoreductase (hydroxylating,decarboxylating) (rxn01827_c0), EC 1.13.11.27
   O2 + p-hydroxyphenylpyruvate <-> CO2 + Homogentisate  (cytosol)
   Genes: RC1_RS16015

3. (1R,6R)-6-hydroxy-2-succinylcyclohexa-2,4-diene-1-carboxylate hydrolyase (2-succinylbenzoate-forming) (rxn02832_c0), EC 4.2.1.113
   SHCHC -> H2O + Succinylbenzoate  (cytosol)

4. O-Succinylbenzoate:CoA ligase (AMP-forming) (rxn02831_c0), EC 6.2.1.26
   ATP + CoA + Succinylbenzoate -> PPi + AMP + H+ + Succinylbenzoyl-CoA  (cytosol)

5. O-Succinylbenzoyl-CoA 1,4-dihydroxy-2-naphthoate-lyase (rxn02898_c0), EC 4.1.3.36
   Succinylbenzoyl-CoA -> CoA + 1-4-Dihydroxy-2-naphthoate  (cytosol)

6. rxn03397_c0, EC 2.1.1.201
   S-Adenosyl-L-methionine + 2-Octaprenyl-6-methoxy-1,4-benzoquinone -> S-Adenosyl-homocysteine + H+ + 2-Octaprenyl-3-methyl-6-methoxy-1,4-benzoquinone  (cytosol)

7. 3-demethylubiquinone-9 3-o-methyltransferase (rxn11946_c0), EC 2.1.1.64
   S-Adenosyl-L-methionine + 2-Octaprenyl-3-methyl-5-hydroxy-6-methoxy-1,4-benzoquinone <-> S-Adenosyl-homocysteine + H+ + Ubiquinone-8  (cytosol)
   Genes: RC1_RS12700

8. S-adenosyl-L-methionine:3-(all-trans-octaprenyl)benzene-1,2-diol 2-O-methyltransferase (rxn03395_c0), EC 2.1.1.222
   S-Adenosyl-L-methionine + 2-Octaprenyl-6-hydroxyphenol <-> S-Adenosyl-homocysteine + H+ + 2-Octaprenyl-6-methoxyphenol  (cytosol)
   Genes: RC1_RS12700

9. 2-Octaprenyl-3-methyl-6-methoxy-1,4-benzoquinone ,NADPH2:oxygen oxidoreductase (rxn04139_c0), EC 1.14.13.-
   NADPH + O2 + H+ + 2-Octaprenyl-3-methyl-6-methoxy-1,4-benzoquinone -> H2O + NADP + 2-Octaprenyl-3-methyl-5-hydroxy-6-methoxy-1,4-benzoquinone  (cytosol)
   Genes: RC1_RS19695 and RC1_RS13305 and RC1_RS14195

10. Chorismate hydroxymutase (rxn01258_c0), EC 5.4.4.2, 5.4.99.6
   Chorismate -> Isochorismate  (cytosol)

11. chorismate pyruvate-lyase (4-hydroxybenzoate-forming) (rxn00966_c0), EC 4.1.3.40
   Chorismate -> Pyruvate + 4-Hydroxybenzoate  (cytosol)

12. all-trans-octaprenyl-diphosphate:4-hydroxybenzoate 3-octaprenyltransferase (rxn03893_c0), EC 2.5.1.-, 2.5.1.39
   4-Hydroxybenzoate + Farnesylfarnesylgeraniol -> PPi + H+ + 3-Octaprenyl-4-hydroxybenzoate  (cytosol)

13. 3-octaprenyl-4-hydroxybenzoate carboxy-lyase (rxn03393_c0), EC 4.1.1.-
   H+ + 3-Octaprenyl-4-hydroxybenzoate -> CO2 + 2-Octaprenylphenol  (cytosol)
   Genes: RC1_RS17325 or RC1_RS08905

14. rxn03394 (rxn03394_c0), EC 1.14.13.-
   NADPH + O2 + H+ + 2-Octaprenylphenol -> H2O + NADP + 2-Octaprenyl-6-hydroxyphenol  (cytosol)
   Genes: RC1_RS15645